AGORA2 Cutibacterium acnes TypeIA2 P acn33: Citric acid cycle
Organism: Cutibacterium acnes TypeIA2 P acn33
21 reactions and 23 genes.

1. aconitase (half-reaction A, Citrate hydro-lyase), EC 4.2.1.3
   Citrate <-> cis-Aconitate + H2O  (cytosol)
   Genes: unknown gene and (WP_002517957.1 or TIA2EST2_RS05210)

2. aconitase (half-reaction B, Isocitrate hydro-lyase), EC 4.2.1.3
   cis-Aconitate + H2O <-> Isocitrate  (cytosol)
   Genes: unknown gene and (WP_002517957.1 or TIA2EST2_RS05210)

3. Isocitrate Dehydrogenase (NADP), EC 1.1.1.42
   Isocitrate + NADP+ -> 2-Oxoglutarate + CO2 + NADPH  (cytosol)
   Genes: 1114966.3.1773_10.peg or 1114966.3.1773_10.peg

4. 2-oxoglutarate synthase (rev), EC 1.2.7.3
   CO2 + Reduced ferredoxin + Succinyl-CoA <-> 2-Oxoglutarate + CoA + Oxidized ferredoxin + H+  (cytosol)
   Genes: 1114966.3.1943_15.peg

5. 2-oxoglutarate dehydrogenase, EC 1.2.4.2
   2-Oxoglutarate + H+ + Thiamine diphosphate -> 3-Carboxy-1-hydroxypropyl-ThPP + CO2  (cytosol)
   Genes: 1114966.3.1290_11.peg

6. 3-Carboxy-1-hydroxypropyl-ThPP:lipoamide, EC 1.2.4.2
   3-Carboxy-1-hydroxypropyl-ThPP + lipoamide <-> S-Succinyldihydrolipoamide + Thiamine diphosphate  (cytosol)
   Genes: 1114966.3.1290_11.peg

7. Oxaloacetate synthase, reversible, EC 2.3.3.1, 2.3.3.3, 4.1.3.7
   Citrate + CoA + H+ <-> Acetyl-CoA + H2O + Oxaloacetate  (cytosol)
   Genes: 1114966.3.1469.peg or 1114966.3.2316.peg

8. Malate Dehydrogenase, EC 1.1.1.299, 1.1.1.37
   L-malate + NAD+ <-> H+ + NADH + Oxaloacetate  (cytosol)
   Genes: 1114966.3.1777_38.peg

9. ITP oxaloacetate carboxy lyase adding ITP phosphoenolpyruvate forming, irreversible
   ITP(3-) + Oxaloacetate -> CO2 + IDP(3-) + Phosphoenolpyruvate  (cytosol)
   Genes: TIA2EST2_RS05875

10. phosphoenolpyruvate carboxykinase, EC 4.1.1.49
   ATP + Oxaloacetate <-> ADP + CO2 + Phosphoenolpyruvate  (cytosol)

11. succinate dehyrdogenase, EC 1.3.99.1
   FADH2 + Ubiquinone-8 <-> FAD + Ubiquinol-8  (cytosol)
   Genes: (TIA2EST2_RS07140 or TIA2EST2_RS04665) and (TIA2EST2_RS07145 or TIA2EST2_RS04660)

12. fumarate reductase, EC 1.3.99.1
   Fumarate + Menaquinol 8 -> Menaquinone 8 + Succinate  (cytosol)
   Genes: 1114966.3.1484_22.peg or 1114966.3.974_23.peg

13. succinate dehydrogenase (irreversible) (menaquinone8)
   Menaquinone 8 + Succinate -> Fumarate + Menaquinol 8  (cytosol)
   Genes: 1114966.3.1485_30.peg or 1114966.3.972_30.peg or 1114966.3.973_27.peg

14. fumarate reductase, EC 1.3.99.1
   2-Demethylmenaquinol 8 + Fumarate -> 2-Demethylmenaquinone 8 + Succinate  (cytosol)
   Genes: 1114966.3.1484_22.peg or 1114966.3.974_23.peg

15. succinate dehydrogenase
   FAD + Succinate -> FADH2 + Fumarate  (cytosol)

16. fumarate reductase, EC 1.3.99.1
   Fumarate + Ubiquinol-8 -> Ubiquinone-8 + Succinate  (cytosol)

17. succinate dehydrogenase (irreversible), EC 1.3.5.2
   Ubiquinone-8 + Succinate -> Fumarate + Ubiquinol-8  (cytosol)
   Genes: 1114966.3.1485_30.peg or 1114966.3.972_30.peg or 1114966.3.973_27.peg

18. Fumarase, EC 4.2.1.2
   Fumarate + H2O <-> L-malate  (cytosol)
   Genes: 1114966.3.2336_36.peg

19. malic enzyme (NAD), EC 1.1.1.38
   L-malate + NAD+ -> CO2 + NADH + Pyruvate  (cytosol)
   Genes: TIA2EST2_RS04360 or TIA2EST2_RS01545

20. succinyl-CoA synthetase (ADP-forming), EC 6.2.1.5
   ATP + CoA + Succinate <-> ADP + phosphate + Succinyl-CoA  (cytosol)
   Genes: 1114966.3.1791_20.peg or 1114966.3.1792_21.peg

21. succinyl-CoA:enzyme N6-(dihydrolipoyl)lysine S-succinyltransferase, irreversible
   dihydrolipoamide + Succinyl-CoA -> S-Succinyldihydrolipoamide + CoA  (cytosol)
   Genes: 1114966.3.1290_11.peg

Genes: 1114966.3.1290_11.peg, WP_002517957.1, TIA2EST2_RS05210, 1114966.3.1484_22.peg, 1114966.3.974_23.peg, 1114966.3.2336_36.peg, 1114966.3.1773_10.peg, 1114966.3.1777_38.peg, TIA2EST2_RS04360, TIA2EST2_RS01545, TIA2EST2_RS05875, 1114966.3.1469.peg, 1114966.3.2316.peg, 1114966.3.1943_15.peg, TIA2EST2_RS07140, TIA2EST2_RS04665, TIA2EST2_RS07145, TIA2EST2_RS04660, 1114966.3.1485_30.peg, 1114966.3.972_30.peg, 1114966.3.973_27.peg, 1114966.3.1791_20.peg, 1114966.3.1792_21.peg